Organism: Bos taurus
Category: Metabolic
Propagated by homology from PW040446

## Summary
A triglyceride (TG, triacylglycerol, TAG, or triacylglyceride) is an ester derived from glycerol and three fatty acids. Triglycerides are the main constituents of body fat in humans and other animals, as well as vegetable fat. They are also present in the blood to enable the bidirectional transference of adipose fat and blood glucose from the liver, and are a major component of human skin oils. (Wikipedia) De novo biosynthesis of triglycerides is also known as the phosphatidic acid pathway, and it is mainly associated with the liver and adipose tissue. All membrane-localized enzymes are coloured dark green in the image. First, dihydroxyacetone phosphate (or glycerone phosphate) from glycolysis is used by the cytosolic enzyme glycerol-3-phosphate dehydrogenase [NAD(+)] to synthesize sn-glycerol 3-phosphate. Second, the mitochondrial outer membrane enzyme glycerol-3-phosphate acyltransferase esterifies an acyl-group to the sn-1 position of sn-glycerol 3-phosphate to form 1-acyl-sn-glycerol 3-phosphate (lysophosphatidic acid or LPA). The next three steps are localized to the endoplasmic reticulum membrane. The enzyme 1-acyl-sn-glycerol-3-phosphate acyltransferase converts LPA into phosphatidic acid (1,2-diacyl-sn-glycerol 3-phosphate) by esterifying an acyl-group to the sn-2 position of the glycerol backbone. Next, magnesium-dependent phosphatidate phosphatase catalyzes the conversion of phosphatidic acid into diacylglycerol. Last, the enzyme diacylglycerol O-acyltransferase synthesizes triacylglycerol from diacylglycerol and a fatty acyl-CoA.

## Reactions among these elements
1. Dihydroxyacetone phosphate + NADH => Glycerol 3-phosphate + NAD; catalyst: Glycerol-3-phosphate dehydrogenase [NAD(+)], cytoplasmic (GPD1)
2. Anteisopentacosanoyl-CoA + Glycerol 3-phosphate => Coenzyme A + LysoPA(a-25:0/0:0); catalyst: Glycerol-3-phosphate acyltransferase (GNPAT)
3. LysoPA(a-25:0/0:0) + Isoheneicosanoyl-CoA => Coenzyme A + PA(a-25:0/i-21:0); catalyst: 1-Acyl-sn-glycerol-3-phosphate acyltransferase (AGPAT1)
4. PA(a-25:0/i-21:0) + Water => DG(a-25:0/i-21:0/0:0) + Phosphate; catalyst: Phosphatidate phosphatase
5. DG(a-25:0/i-21:0/0:0) + Isooctadecanoyl-CoA => TG(a-25:0/i-21:0/i-18:0) + Coenzyme A; catalyst: Diacylglycerol O-acyltransferase

## Proteins
Glycerol-3-phosphate dehydrogenase [NAD(+)], cytoplasmic (GPD1, Q5EA88)

## Metabolites
Anteisopentacosanoyl-CoA; Coenzyme A; DG(a-25:0/i-21:0/0:0); Dihydroxyacetone phosphate; Glycerol 3-phosphate; Hydrogen Ion; Isoheneicosanoyl-CoA; Isooctadecanoyl-CoA; LysoPA(a-25:0/0:0); NAD; NADH; PA(a-25:0/i-21:0); Phosphate; TG(a-25:0/i-21:0/i-18:0); Water

Pathway: De Novo Triacylglycerol Biosynthesis TG(a-25:0/i-21:0/i-18:0) (PW165220)